One subsystem of gapfilled_cpd15793_c0 (C-CoMP-STC/GEM-mit1002), a genome-scale metabolic model of an organism or community that the file does not name: 15 reactions and 10 genes.
The model file names no subsystems; reactions are grouped by the subsystem or pathway that their identifiers have in BiGG, VMH, KEGG or MetaCyc, so a group may be only a fragment of its pathway.

reaction | equation | compartment | EC | gene rule | PMID
(R)-2,3-Dihydroxy-3-methylpentanoate:NADP+ oxidoreductase (isomerizing) | NADP + 2,3-Dihydroxy-3-methylvalerate <=> NADPH + H+ + (R)-3-Hydroxy-3-methyl-2-oxopentanoate | cytosol | 1.1.1.86 | 3924 | -
L-Valine:pyruvate aminotransferase | Pyruvate + L-Valine <=> L-Alanine + 3-Methyl-2-oxobutanoate | cytosol | 2.6.1.66 | 2260 | -
acetyl-CoA:3-methyl-2-oxobutanoate C-acetyltransferase (thioester-hydrolysing, carboxymethyl-forming) | H2O + Acetyl-CoA + 3-Methyl-2-oxobutanoate => CoA + H+ + 2-Isopropylmalate | cytosol | 2.3.3.13, 4.1.3.12 | 925 | -
2-Isopropylmalate hydro-lyase | 2-Isopropylmalate <=> H2O + 2-Isopropylmaleate | cytosol | 4.2.1.33 | (922 and 923) or 923 or 922 | -
3-Isopropylmalate hydro-lyase | 3-Isopropylmalate <=> H2O + 2-Isopropylmaleate | cytosol | 4.2.1.33 | (922 and 923) or 923 or 922 | -
3-Isopropylmalate:NAD+ oxidoreductase | NAD + 3-Isopropylmalate <=> NADH + H+ + 2-isopropyl-3-oxosuccinate | cytosol | 1.1.1.85 | 924 | -
2-Oxo-4-methyl-3-carboxypentanoate decarboxylation | H+ + 2-isopropyl-3-oxosuccinate => CO2 + 4MOP | cytosol | - | - | -
L-Isoleucine:NAD+ oxidoreductase(deaminating) | H2O + NAD + L-Isoleucine <=> NADH + NH3 + H+ + 3MOP | cytosol | 1.4.1.9 | 1120 | -
(R)-2,3-Dihydroxy-3-methylpentanoate hydro-lyase | 2,3-Dihydroxy-3-methylvalerate => H2O + 3MOP | cytosol | 4.2.1.9 | 3920 | -
(2R,3S)-3-methylmalate:NAD+ oxidoreductase | NADH + CO2 + 2-Oxobutyrate <=> NAD + D-erythro-3-Methylmalate | cytosol | 1.1.1.85 | 924 | -
(R)-2,3-Dihydroxy-3-methylbutanoate:NADP+ oxidoreductase (isomerizing) | NADP + 2,3-Dihydroxy-isovalerate <=> NADPH + H+ + 2-Oxo-3-hydroxyisovalerate | cytosol | 1.1.1.86 | 3924 | -
pyruvate:2-oxobutanoate acetaldehydetransferase (decarboxylating) | Pyruvate + H+ + 2-Oxobutyrate => CO2 + 2-Aceto-2-hydroxybutanoate | cytosol | 2.2.1.6 | 487 or 488 | -
pyruvate:pyruvate acetaldehydetransferase (decarboxylating) | 2 Pyruvate + H+ => CO2 + (2S)-2-hydroxy-2-methyl-3-oxobutanoate | cytosol | 2.2.1.6, 4.1.3.18 | - | -
rxn05109 | H2O + Pyruvate + Acetyl-CoA => CoA + H+ + D-Citramalate | cytosol | 2.3.1.182 | - | -
(R)-2-Methylmalate hydro-lyase | D-Citramalate <=> H2O + Citraconate | cytosol | 4.2.1.35 | - | -

Genes: 925, 3924, 2260, 922, 923, 924, 1120, 3920, 487, 488

Subsystem: Valine, leucine and isoleucine biosynthesis